One subsystem of AGORA 1.03 Enterococcus hirae ATCC 9790, a genome-scale metabolic model of Enterococcus hirae ATCC 9790: 9 reactions and 3 genes.

1. Cobinamide adenyltransferase, EC 2.5.1.17
   ATP + Cobinamide + H+ <-> Adenosyl cobinamide + triphosphate(5-)  (cytosol)
   Genes: g.27747.CDS.2223

2. Adenosyl cobinamide kinase, EC 2.7.1.156
   Adenosyl cobinamide + ATP -> Adenosyl cobinamide phosphate + ADP + H+  (cytosol)
   Genes: unknown gene

3. Adenosyl cobinamide phosphate guanyltransferase, EC 2.7.7.62
   Adenosyl cobinamide phosphate + GTP + H+ -> Adenosine-GDP-cobinamide + Diphosphate  (cytosol)
   Genes: unknown gene

4. Adenosylcobalamin 5-phosphate synthase, EC 2.7.8.26
   Adenosine-GDP-cobinamide + N1-(alpha-D-ribosyl)-5,6-dimethylbenzimidazole -> Adenosylcobalamin + GMP + H+  (cytosol)
   Genes: unknown gene

5. precorrin-8X methylmutase, EC 5.4.99.60
   cobalt-precorrin 8 <-> Cobyrinate  (cytosol)
   Genes: g.27747.CDS.1729

6. cob(II)yrinic acid a,c-diamide reductase
   2 Cob(II)yrinate a,c diamide + NADH -> 2 Cob(I)yrinate a,c diamide + H+ + NAD+  (cytosol)
   Genes: 768486.3.peg.2367

7. cob(I)yrinic acid a,c-diamide adenosyltransferase, EC 2.5.1.17
   ATP + Cob(I)yrinate a,c diamide + H+ -> Adenosyl cobyrinate diamide + triphosphate(5-)  (cytosol)
   Genes: 768486.3.peg.2367

8. precorrin-8X methylmutase, EC 5.4.99.61
   H+ + Precorrin 8 -> Hydrogenobyrinate  (cytosol)
   Genes: g.27747.CDS.1729

9. alpha-ribazole 5-phosphate phosphatase, EC 3.1.3.73
   N1-(5-Phospho-alpha-D-ribosyl)-5,6-dimethylbenzimidazole + H2O -> phosphate + N1-(alpha-D-ribosyl)-5,6-dimethylbenzimidazole  (cytosol)
   Genes: unknown gene

Genes: g.27747.CDS.2223, g.27747.CDS.1729, 768486.3.peg.2367

Subsystem: Vitamin B12 metabolism